# Valine, leucine and isoleucine biosynthesis - Sulfurospirillum sp. hDNRA2
KEGG pathway sulh00290
Organism: Sulfurospirillum sp. hDNRA2 (Prokaryotes > Bacteria > Campylobacterota > Sulfurospirillum)
The steps and any description are KEGG's general ones. This genome's genes are matched to them by orthology.
Only part of this genome's gene assignments is listed here.
Class: Metabolism > Amino acid metabolism

Reactions
- L-Threonine => 2-Oxobutanoate. L-Threonine <=> 2-Oxobutanoate + Ammonia (R00996, EC 4.3.1.19). Catalysed by threonine dehydratase: ilvA (NL930_06450).

Modules complete in this genome
- Isoleucine biosynthesis, threonine => 2-oxobutanoate => isoleucine (M00570)
